One subsystem of AGORA 1.03 Microbacterium paraoxydans 77MFTsu3.2, a genome-scale metabolic model of Microbacterium paraoxydans 77MFTsu3.2: 3 reactions and 2 genes.

reaction | equation | compartment | EC | gene rule | PMID
carbamate hydro-lyase | Cyanate + H2O => Carbamate | cytosol | - | g.29982.CDS.3393 | -
carbamate hydro-lyase | Carbamate + 2 H+ <=> CO2 + Ammonium | cytosol | - | g.29982.CDS.3393 | -
Nitrate reductase (Menaquinol-8) | 2 H+ [cytosol] + Menaquinol 8 [cytosol] + Nitrate [cytosol] => H2O [cytosol] + 2 H+ [extracellular space] + Menaquinone 8 [cytosol] + Nitrite [cytosol] | several | - | g.29982.CDS.2403 | -

Genes: g.29982.CDS.3393, g.29982.CDS.2403

Subsystem: Nitrogen metabolism